A KEGG organism pathway
Organism: Spiroplasma mirum GNAT3597 (Prokaryotes > Bacteria > Mycoplasmatota > Spiroplasma)
Projected from a reference pathway through KEGG orthologs, so not all of it need apply to this organism.

Genes:
- pcrA (SATRI_v1c03510): ATP-dependent DNA helicase [K03657; EC 5.6.2.4]
- xseA (SATRI_v1c05790): exodeoxyribonuclease VII large subunit [K03601; EC 3.1.11.6]
- xseB (SATRI_v1c05800): exodeoxyribonuclease VII small subunit [K03602; EC 3.1.11.6]
- ssbA (SATRI_v1c00340): single-strand DNA-binding protein [K03111]
- SATRI_v1c06540: single-stranded DNA-binding protein [K03111]
- dnaE (SATRI_v1c10040): DNA polymerase III subunit alpha [K02337; EC 2.7.7.7]
- polC (SATRI_v1c08900): DNA polymerase III subunit alpha (PolC) [K03763; EC 2.7.7.7]
- dnaN (SATRI_v1c00020): DNA polymerase III subunit beta [K02338; EC 2.7.7.7]
- dnaX (SATRI_v1c00070): DNA polymerase III subunits gamma and tau [K02343; EC 2.7.7.7]
- holA (SATRI_v1c01420): DNA polymerase III subunit delta [K02340; EC 2.7.7.7]
- holB (SATRI_v1c00100): DNA polymerase III subunit delta' [K02341; EC 2.7.7.7]
- ligA (SATRI_v1c11430): NAD-dependent DNA ligase [K01972; EC 6.5.1.2]

This pathway is Mismatch repair - Spiroplasma mirum GNAT3597.
KEGG pathway satr03430
Class: Genetic Information Processing > Replication and repair

DNA mismatch repair (MMR) is a highly conserved biological pathway that plays a key role in maintaining genomic stability. MMR corrects DNA mismatches generated during DNA replication, thereby preventing mutations from becoming permanent in dividing cells. MMR also suppresses homologous recombination and was recently shown to play a role in DNA damage signaling. Defects in MMR are associated with genome-wide instability, predisposition to certain types of cancer including HNPCC, resistance to certain chemotherapeutic agents, and abnormalities in meiosis and sterility in mammalian systems. The Escherichia coli MMR pathway has been extensively studied and is well characterized. In E. coli, the mismatch-activated MutS-MutL-ATP complex licenses MutH to incise the nearest unmethylated GATC sequence. UvrD and an exonuclease generate a gap. This gap is filled by pol III and DNA ligase. The GATC sites are then methylated by Dam. Several human MMR proteins have been identified based on their homology to E. coli MMR proteins. These include human homologs of MutS and MutL. Although E. coli MutS and MutL proteins are homodimers, human MutS and MutL homologs are heterodimers. The role of hemimethylated dGATC sites as a signal for strand discrimination is not conserved from E. coli to human. Human MMR is presumed to be nick-directed in vivo, and is thought to discriminate daughter and template strands using a strand-specific nick.
